AGORA2 Enterococcus faecalis ERV31: Transport, extracellular (part 1 of 2)
Organism: Enterococcus faecalis ERV31
178 reactions and 191 genes.

1. 1,5-Diaminopentane (cadaverine) export (15DAPt)
   1,5-Diaminopentane [cytosol] => 1,5-Diaminopentane [extracellular space]

2. 2-Oxobutanoate transport via proton symport, reversible (2OBUTt2r)
   2-Oxobutanoate [extracellular space] + H+ [extracellular space] <=> 2-Oxobutanoate [cytosol] + H+ [cytosol]

3. 4-aminobenzoic acid transport via proton symport (4ABZt2)
   4-Aminobenzoate [extracellular space] + H+ [extracellular space] => 4-Aminobenzoate [cytosol] + H+ [cytosol]

4. 5-Fluorouracil transport via Faciliated Diffusion (5FURAt)
   5-Fluorouracil [extracellular space] <=> 5-Fluorouracil [cytosol]

5. Acetaldehyde Reversible Transport (ACALDt)
   Acetaldehyde [extracellular space] <=> Acetaldehyde [cytosol]

6. N-acetylglucosamine transport via proton symport irreversible (ACGAMt2)
   N-acetyl-D-glucosamine [extracellular space] + H+ [extracellular space] => N-acetyl-D-glucosamine [cytosol] + H+ [cytosol]

7. N-Acetyl-D-glucosamine transport via PEP:Pyr PTS (ACGApts), EC 2.7.1.69
   N-acetyl-D-glucosamine [extracellular space] + Phosphoenolpyruvate [cytosol] => N-acetyl-D-glucosamine 6-phosphate(2-) [cytosol] + Pyruvate [cytosol]
   Genes: HMPREF1332_RS04435 and (HMPREF1332_RS13430 or HMPREF1332_RS05575 or HMPREF1332_RS13435) and unknown gene and (HMPREF1332_RS13435 or HMPREF1332_RS05575 or HMPREF1332_RS13430)

8. Transport of Pyruvate Reversible via Proton Symport (PYRt2r)
   H+ [extracellular space] + Pyruvate [extracellular space] <=> H+ [cytosol] + Pyruvate [cytosol]

9. R acetoin diffusion (ACTNdiff)
   (R)-Acetoin [extracellular space] <=> (R)-Acetoin [cytosol]

10. acetate transporter (ACtr)
   Acetate [extracellular space] <=> Acetate [cytosol]

11. adenine transport in via proton symport (ADEt2)
   Adenine [extracellular space] + H+ [extracellular space] => Adenine [cytosol] + H+ [cytosol]

12. Adenosine Transport Cnt3 (ADNCNT3tc)
   Adenosine [extracellular space] + H+ [extracellular space] <=> Adenosine [cytosol] + H+ [cytosol]

13. Adenosylcobalamin transport via ABC system (ADOCBLabc)
   Adenosylcobalamin [extracellular space] + ATP [cytosol] + H2O [cytosol] => Adenosylcobalamin [cytosol] + ADP [cytosol] + H+ [cytosol] + phosphate [cytosol]
   Genes: 1134789.3.1188_56.peg

14. L-alanyl-L-aspartate transport via ABC system (ALAASPabc)
   L-alanyl-L-aspartate [extracellular space] + ATP [cytosol] + H2O [cytosol] => ADP [cytosol] + L-alanyl-L-aspartate [cytosol] + H+ [cytosol] + phosphate [cytosol]
   Genes: (HMPREF1332_RS07365 or HMPREF1332_RS01055) or (HMPREF1332_RS07355 or HMPREF1332_RS01065) or (HMPREF1332_RS01060 or HMPREF1332_RS07370) or (HMPREF1332_RS06875 or HMPREF1332_RS00305 or HMPREF1332_RS11160 or HMPREF1332_RS03125 or HMPREF1332_RS05565 or HMPREF1332_RS10350 or HMPREF1332_RS03615 or HMPREF1332_RS10905 or HMPREF1332_RS07350 or HMPREF1332_RS03610 or HMPREF1332_RS10750 or HMPREF1332_RS01080)

15. L-alanyl-L-glutamine transport via ABC system (ALAGLNabc)
   L-alanyl-L-glutamine [extracellular space] + ATP [cytosol] + H2O [cytosol] => ADP [cytosol] + L-alanyl-L-glutamine [cytosol] + H+ [cytosol] + phosphate [cytosol]
   Genes: (HMPREF1332_RS07365 or HMPREF1332_RS01055) or (HMPREF1332_RS01065 or HMPREF1332_RS07355) or (HMPREF1332_RS07370 or HMPREF1332_RS01060) or (HMPREF1332_RS11160 or HMPREF1332_RS03125 or HMPREF1332_RS06875 or HMPREF1332_RS00305 or HMPREF1332_RS07350 or HMPREF1332_RS10905 or HMPREF1332_RS03615 or HMPREF1332_RS10350 or HMPREF1332_RS10750 or HMPREF1332_RS01080 or HMPREF1332_RS03610 or HMPREF1332_RS05565)

16. L-alanyl-L-glutamate transport via ABC system (ALAGLUabc)
   L-alanyl-L-glutamate [extracellular space] + ATP [cytosol] + H2O [cytosol] => ADP [cytosol] + L-alanyl-L-glutamate [cytosol] + H+ [cytosol] + phosphate [cytosol]
   Genes: (HMPREF1332_RS01055 or HMPREF1332_RS07365) or (HMPREF1332_RS07355 or HMPREF1332_RS01065) or (HMPREF1332_RS07370 or HMPREF1332_RS01060) or (HMPREF1332_RS03125 or HMPREF1332_RS11160 or HMPREF1332_RS06875 or HMPREF1332_RS00305 or HMPREF1332_RS10750 or HMPREF1332_RS01080 or HMPREF1332_RS03610 or HMPREF1332_RS03615 or HMPREF1332_RS10350 or HMPREF1332_RS10905 or HMPREF1332_RS07350 or HMPREF1332_RS05565)

17. L-alanylglycine transport via ABC system (ALAGLYabc)
   L-alanylglycine [extracellular space] + ATP [cytosol] + H2O [cytosol] => ADP [cytosol] + L-alanylglycine [cytosol] + H+ [cytosol] + phosphate [cytosol]
   Genes: (HMPREF1332_RS01055 or HMPREF1332_RS07365) or (HMPREF1332_RS01065 or HMPREF1332_RS07355) or (HMPREF1332_RS01060 or HMPREF1332_RS07370) or (HMPREF1332_RS05565 or HMPREF1332_RS03610 or HMPREF1332_RS10750 or HMPREF1332_RS01080 or HMPREF1332_RS07350 or HMPREF1332_RS10905 or HMPREF1332_RS10350 or HMPREF1332_RS03615 or HMPREF1332_RS00305 or HMPREF1332_RS06875 or HMPREF1332_RS03125 or HMPREF1332_RS11160)

18. L-alanyl-L-histidine transport via ABC system (ALAHISabc)
   L-alanyl-L-histidine [extracellular space] + ATP [cytosol] + H2O [cytosol] => ADP [cytosol] + L-alanyl-L-histidine [cytosol] + H+ [cytosol] + phosphate [cytosol]
   Genes: (HMPREF1332_RS07365 or HMPREF1332_RS01055) or (HMPREF1332_RS01065 or HMPREF1332_RS07355) or (HMPREF1332_RS07370 or HMPREF1332_RS01060) or (HMPREF1332_RS11160 or HMPREF1332_RS03125 or HMPREF1332_RS00305 or HMPREF1332_RS06875 or HMPREF1332_RS10350 or HMPREF1332_RS03615 or HMPREF1332_RS10905 or HMPREF1332_RS07350 or HMPREF1332_RS10750 or HMPREF1332_RS01080 or HMPREF1332_RS03610 or HMPREF1332_RS05565)

19. L-alanyl-L-leucine transport via ABC system (ALALEUabc)
   L-alanyl-L-leucine [extracellular space] + ATP [cytosol] + H2O [cytosol] => ADP [cytosol] + L-alanyl-L-leucine [cytosol] + H+ [cytosol] + phosphate [cytosol]
   Genes: (HMPREF1332_RS01055 or HMPREF1332_RS07365) or (HMPREF1332_RS01065 or HMPREF1332_RS07355) or (HMPREF1332_RS07370 or HMPREF1332_RS01060) or (HMPREF1332_RS10905 or HMPREF1332_RS07350 or HMPREF1332_RS03615 or HMPREF1332_RS10350 or HMPREF1332_RS10750 or HMPREF1332_RS03610 or HMPREF1332_RS01080 or HMPREF1332_RS05565 or HMPREF1332_RS11160 or HMPREF1332_RS03125 or HMPREF1332_RS00305 or HMPREF1332_RS06875)

20. Transport of Alanine via Pat4 (ALAPAT4te)
   L-alanine [extracellular space] <=> L-alanine [cytosol]
   Genes: 1134789.3.2925.peg

21. L-alanyl-L-threonine transport via ABC system (ALATHRabc)
   L-alanyl-L-threonine [extracellular space] + ATP [cytosol] + H2O [cytosol] => ADP [cytosol] + L-alanyl-L-threonine [cytosol] + H+ [cytosol] + phosphate [cytosol]
   Genes: (HMPREF1332_RS07365 or HMPREF1332_RS01055) or (HMPREF1332_RS07355 or HMPREF1332_RS01065) or (HMPREF1332_RS07370 or HMPREF1332_RS01060) or (HMPREF1332_RS10350 or HMPREF1332_RS03615 or HMPREF1332_RS10905 or HMPREF1332_RS07350 or HMPREF1332_RS10750 or HMPREF1332_RS03610 or HMPREF1332_RS01080 or HMPREF1332_RS05565 or HMPREF1332_RS11160 or HMPREF1332_RS03125 or HMPREF1332_RS00305 or HMPREF1332_RS06875)

22. Allatoin transport in via proton symport (ALLTNt2r)
   Allantoin [extracellular space] + H+ [extracellular space] <=> Allantoin [cytosol] + H+ [cytosol]
   Genes: HMPREF1332_RS08080 or (WP_002383318.1 or HMPREF1332_RS10550)

23. arbutin transport via PEP:Pyr PTS (ARBTpts)
   Arbutin [extracellular space] + Phosphoenolpyruvate [cytosol] => Arbutin 6-phosphate [cytosol] + Pyruvate [cytosol]
   Genes: HMPREF1332_RS04435 and (HMPREF1332_RS06005 or HMPREF1332_RS03800 or HMPREF1332_RS08915) and (HMPREF1332_RS08915 or HMPREF1332_RS06005 or HMPREF1332_RS03800) and unknown gene and (HMPREF1332_RS03800 or HMPREF1332_RS06005 or HMPREF1332_RS08915)

24. L-arabinose transport via ABC system (ARBabc), EC 3.6.3.17
   L-arabinose [extracellular space] + ATP [cytosol] + H2O [cytosol] => ADP [cytosol] + L-arabinose [cytosol] + H+ [cytosol] + phosphate [cytosol]
   Genes: (HMPREF1332_RS10285 and HMPREF1332_RS10275 and HMPREF1332_RS10280) or HMPREF1332_RS00925

25. L-arginine transport via ABC system (ARGabc), EC 3.6.3.21
   L-arginine [extracellular space] + ATP [cytosol] + H2O [cytosol] => ADP [cytosol] + L-arginine [cytosol] + H+ [cytosol] + phosphate [cytosol]
   Genes: 1134789.3.230_30.peg

26. Y+Lat2 Utilized Transport (r1667)
   L-arginine [extracellular space] + Ornithine [cytosol] <=> L-arginine [cytosol] + Ornithine [extracellular space]
   Genes: 1134789.3.2208.peg

27. L arginine transport in via proton symport (ARGt2)
   L-arginine [extracellular space] + H+ [extracellular space] => L-arginine [cytosol] + H+ [cytosol]

28. arsenobetaine transport in via ABC system (ARSENBabc)
   Arsenobetaine [extracellular space] + ATP [cytosol] + H2O [cytosol] => ADP [cytosol] + Arsenobetaine [cytosol] + H+ [cytosol] + phosphate [cytosol]
   Genes: HMPREF1332_RS08720 and HMPREF1332_RS08725 and HMPREF1332_RS08720

29. L-asparagine reversible transport via proton symport (ASNt2r)
   L-asparagine [extracellular space] + H+ [extracellular space] <=> L-asparagine [cytosol] + H+ [cytosol]

30. L-aspartate reversible transport via proton symport (ASPt2r)
   L-aspartate [extracellular space] + H+ [extracellular space] <=> L-aspartate [cytosol] + H+ [cytosol]

31. Calcium transport via proton antiport, irreversible (CAt4i)
   calcium(2+) [extracellular space] + H+ [cytosol] => calcium(2+) [cytosol] + H+ [extracellular space]

32. Cob(1)alamin transport via ABC system (CBL1abc), EC 3.6.3.33
   ATP [cytosol] + Cob(I)alamin [extracellular space] + H2O [cytosol] => ADP [cytosol] + Cob(I)alamin [cytosol] + H+ [cytosol] + phosphate [cytosol]
   Genes: HMPREF1332_RS06160 and unknown gene and HMPREF1332_RS06155 and HMPREF1332_RS06150

33. Cob(II)alamin transport via ABC system (CBL2abc)
   ATP [cytosol] + Cob(II)alamin [extracellular space] + H2O [cytosol] => ADP [cytosol] + Cob(II)alamin [cytosol] + H+ [cytosol] + phosphate [cytosol]
   Genes: HMPREF1332_RS06160 and HMPREF1332_RS06155 and HMPREF1332_RS06150

34. cadmium transport out via ABC system (CD2abc1), EC 3.6.3.3, 3.6.3.46
   ATP [cytosol] + Cadmium [cytosol] + H2O [cytosol] => ADP [cytosol] + Cadmium [extracellular space] + H+ [cytosol] + phosphate [cytosol]
   Genes: HMPREF1332_RS08795 or HMPREF1332_RS01340 or HMPREF1332_RS05365 or HMPREF1332_RS12250

35. cellobiose transport via PEPPyr PTS (CELBpts)
   cellobiose [extracellular space] + Phosphoenolpyruvate [cytosol] => 6-Phospho-beta-D-glucosyl-(1,4)-D-glucose [cytosol] + Pyruvate [cytosol]
   Genes: ((HMPREF1332_RS04790 or HMPREF1332_RS07675) and (HMPREF1332_RS04785 or HMPREF1332_RS14790 or HMPREF1332_RS12920 or HMPREF1332_RS03000 or HMPREF1332_RS03905 or HMPREF1332_RS07680 or HMPREF1332_RS05635 or HMPREF1332_RS04815 or HMPREF1332_RS07150)) or (HMPREF1332_RS14795 or HMPREF1332_RS07685 or HMPREF1332_RS06770 or HMPREF1332_RS04820)

36. L-cysteinylglycine transport via ABC system (CGLYabc)
   ATP [cytosol] + L-cysteinylglycine [extracellular space] + H2O [cytosol] => ADP [cytosol] + L-cysteinylglycine [cytosol] + H+ [cytosol] + phosphate [cytosol]
   Genes: (HMPREF1332_RS01055 or HMPREF1332_RS07365) or (HMPREF1332_RS07355 or HMPREF1332_RS01065) or (HMPREF1332_RS01060 or HMPREF1332_RS07370) or (HMPREF1332_RS11160 or HMPREF1332_RS03125 or HMPREF1332_RS00305 or HMPREF1332_RS06875 or HMPREF1332_RS03615 or HMPREF1332_RS10350 or HMPREF1332_RS07350 or HMPREF1332_RS10905 or HMPREF1332_RS01080 or HMPREF1332_RS10750 or HMPREF1332_RS03610 or HMPREF1332_RS05565)

37. choline transport via ABC system (CHLabc)
   ATP [cytosol] + Choline [extracellular space] + H2O [cytosol] => ADP [cytosol] + Choline [cytosol] + H+ [cytosol] + phosphate [cytosol]
   Genes: HMPREF1332_RS01295 and HMPREF1332_RS01300 and HMPREF1332_RS01285 and HMPREF1332_RS01290

38. Choline ABC transport (CHOLabc)
   ATP [cytosol] + Choline sulfate [extracellular space] + H2O [cytosol] => ADP [cytosol] + Choline sulfate [cytosol] + H+ [cytosol] + phosphate [cytosol]
   Genes: HMPREF1332_RS01295 and HMPREF1332_RS01290 and HMPREF1332_RS01285 and HMPREF1332_RS01300

39. citrate transport in via proton symport (CITt2)
   Citrate [extracellular space] + H+ [extracellular space] => Citrate [cytosol] + H+ [cytosol]

40. CO2 Transporter via Diffusion (CO2t)
   CO2 [extracellular space] <=> CO2 [cytosol]

41. cobalt transport in/out via permease (no H+) (COBALTt5)
   Co2+ [cytosol] <=> Co2+ [extracellular space]
   Genes: HMPREF1332_RS04945

42. L-carnitine transport via ABC system (CRNabc)
   ATP [cytosol] + L-Carnitine [extracellular space] + H2O [cytosol] => ADP [cytosol] + L-Carnitine [cytosol] + H+ [cytosol] + phosphate [cytosol]
   Genes: HMPREF1332_RS01300 and HMPREF1332_RS01285 and HMPREF1332_RS01290 and HMPREF1332_RS01295

43. cytosine transport in via proton symport (CSNt2)
   cytosine [extracellular space] + H+ [extracellular space] => cytosine [cytosol] + H+ [cytosol]
   Genes: (WP_002383146.1 and unknown gene) or HMPREF1332_RS08080

44. Crotono-betaine ABC transport (CTBTabc)
   ATP [cytosol] + crotonobetaine [extracellular space] + H2O [cytosol] => ADP [cytosol] + crotonobetaine [cytosol] + H+ [cytosol] + phosphate [cytosol]
   Genes: HMPREF1332_RS08720 and HMPREF1332_RS08725 and HMPREF1332_RS08720

45. L-cysteine reversible transport via proton symport (CYSt2r)
   L-cysteine [extracellular space] + H+ [extracellular space] <=> L-cysteine [cytosol] + H+ [cytosol]

46. Gemcitabine (2,2-difluorodeoxycytidine) Purine nucleoside ABC transporter (DFDCYTDabc)
   ATP [cytosol] + Gemcitabine [extracellular space] + H2O [cytosol] => ADP [cytosol] + Gemcitabine [cytosol] + H+ [cytosol] + phosphate [cytosol]
   Genes: 1134789.3.2285_22.peg or 1134789.3.2286_22.peg or 1134789.3.2287_23.peg or 1134789.3.2288_24.peg or 1134789.3.2289_25.peg

47. 2,2-Difluorodeoxyuridine export (DFDURIte)
   2,2-Difluorodeoxyuridine [cytosol] => 2,2-Difluorodeoxyuridine [extracellular space]
   Genes: 1134789.3.2285_22.peg or 1134789.3.2286_22.peg or 1134789.3.2287_23.peg or 1134789.3.2288_24.peg or 1134789.3.2289_25.peg

48. L-Dopa/Dopamine antiport (DOPA34DHPHEt)
   L-dopa [extracellular space] + Dopamine [cytosol] <=> L-dopa [cytosol] + Dopamine [extracellular space]
   Genes: 1134789.3.328.peg

49. L-Dopa/Dopamine antiport via Na+ and proton (DOPA34DHPHEt6)
   L-dopa [extracellular space] + Dopamine [cytosol] + H+ [cytosol] + Sodium [extracellular space] <=> L-dopa [cytosol] + Dopamine [extracellular space] + H+ [extracellular space] + Sodium [cytosol]
   Genes: 1134789.3.329.peg

50. Deoxyribose transport via ABC system (DRIBabc)
   ATP [cytosol] + 2-deoxy-D-ribose [extracellular space] + H2O [cytosol] => ADP [cytosol] + 2-deoxy-D-ribose [cytosol] + H+ [cytosol] + phosphate [cytosol]
   Genes: unknown genes and HMPREF1332_RS00635

51. D-Lactate Transport via Proton Symport (D_LACt2)
   H+ [extracellular space] + D-lactate [extracellular space] <=> H+ [cytosol] + D-lactate [cytosol]

52. Ethanolamine transport in via proton symport (ETHAt2)
   Ethanolamine [extracellular space] + H+ [extracellular space] => Ethanolamine [cytosol] + H+ [cytosol]
   Genes: HMPREF1332_RS06060

53. ethanol reversible transport via proton symport (ETOHt2r)
   Ethanol [extracellular space] + H+ [extracellular space] <=> Ethanol [cytosol] + H+ [cytosol]

54. 5-fluorocytosine transport via Faciliated Diffusion (FCSNt)
   5-Fluorocytosine [extracellular space] <=> 5-Fluorocytosine [cytosol]

55. iron (II) transport via ABC system (FE2abc)
   ATP [cytosol] + Fe2+ [extracellular space] + H2O [cytosol] => ADP [cytosol] + Fe2+ [cytosol] + H+ [cytosol] + phosphate [cytosol]
   Genes: WP_002383712.1 or HMPREF1332_RS12770

56. iron (III) transport via ABC system (FE3abc), EC 3.6.3.30
   ATP [cytosol] + Fe3+ [extracellular space] + H2O [cytosol] => ADP [cytosol] + Fe3+ [cytosol] + H+ [cytosol] + phosphate [cytosol]

57. Ferrichrome transport via ABC module (FECRMabc)
   ATP [cytosol] + Ferrichrome [extracellular space] + H2O [cytosol] => ADP [cytosol] + Ferrichrome [cytosol] + H+ [cytosol] + phosphate [cytosol]
   Genes: (HMPREF1332_RS10910 and HMPREF1332_RS10915 and (HMPREF1332_RS10920 or HMPREF1332_RS10925)) or unknown genes and HMPREF1332_RS11810)

58. Folate Transport by ABCa11 (FOLABCCte)
   ATP [cytosol] + Folate [cytosol] + H2O [cytosol] => ADP [cytosol] + Folate [extracellular space] + H+ [cytosol] + phosphate [cytosol]
   Genes: 1134789.3.183_25.peg

59. Folate secretion (FOLte)
   Folate [cytosol] => Folate [extracellular space]

60. formate transport in via proton symport (FORt2r)
   Formate [extracellular space] + H+ [extracellular space] <=> Formate [cytosol] + H+ [cytosol]
   Genes: HMPREF1332_RS05290

61. D-fructose transport via PEP:Pyr PTS (FRUpts)
   D-Fructose [extracellular space] + Phosphoenolpyruvate [cytosol] => D-Fructose 1-phosphate [cytosol] + Pyruvate [cytosol]
   Genes: HMPREF1332_RS04465 and unknown gene and HMPREF1332_RS04465 and HMPREF1332_RS04435 and HMPREF1332_RS04465

62. Transport of D-Fructose via Uniport (FRUt1r)
   D-Fructose [extracellular space] <=> D-Fructose [cytosol]

63. Galactitol transport via PEP:Pyr PTS (GALTpts)
   galactitol [extracellular space] + Phosphoenolpyruvate [cytosol] => Galactitol 1-phosphate [cytosol] + Pyruvate [cytosol]
   Genes: unknown genes and HMPREF1332_RS04435 and unknown genes

64. D-galactose transport via ABC system (GALabc), EC 3.6.3.17
   ATP [cytosol] + D-Galactose [extracellular space] + H2O [cytosol] => ADP [cytosol] + D-Galactose [cytosol] + H+ [cytosol] + phosphate [cytosol]

65. Galactose Transport (Uniport) (GALt1r)
   D-Galactose [extracellular space] <=> D-Galactose [cytosol]

66. D-glucosamine transport via PEP:Pyr PTS (GAMpts)
   D-Glucosamine [extracellular space] + Phosphoenolpyruvate [cytosol] => D-Glucosamine 6-phosphate [cytosol] + Pyruvate [cytosol]
   Genes: HMPREF1332_RS04435 and unknown gene

67. gbbtn[c] ABC transport (GBBTNabc)
   ATP [cytosol] + gamma-butyrobetaine [extracellular space] + H2O [cytosol] => ADP [cytosol] + gamma-butyrobetaine [cytosol] + H+ [cytosol] + phosphate [cytosol]
   Genes: HMPREF1332_RS08720 and HMPREF1332_RS08720 and HMPREF1332_RS08725

68. D-gluconate transport via proton symport, reversible (GLCNt2r)
   D-gluconate [extracellular space] + H+ [extracellular space] <=> D-gluconate [cytosol] + H+ [cytosol]

69. D-glucose transport via ABC system (GLCabc), EC 3.6.3.17
   ATP [cytosol] + D-glucose [extracellular space] + H2O [cytosol] => ADP [cytosol] + D-glucose [cytosol] + H+ [cytosol] + phosphate [cytosol]
   Genes: (HMPREF1332_RS10280 and HMPREF1332_RS10275 and HMPREF1332_RS10285) or HMPREF1332_RS00925

70. D-glucose transport via PEP:Pyr PTS (GLCpts)
   D-glucose [extracellular space] + Phosphoenolpyruvate [cytosol] => D-Glucose 6-phosphate [cytosol] + Pyruvate [cytosol]
   Genes: (unknown gene and HMPREF1332_RS02470 and unknown gene) or (HMPREF1332_RS02470 and unknown genes and HMPREF1332_RS04435 and unknown gene) or ((HMPREF1332_RS11010 or HMPREF1332_RS05100) and (HMPREF1332_RS11010 or HMPREF1332_RS05100))

71. L-glutamine transport via ABC system (GLNabc), EC 3.6.3.21
   ATP [cytosol] + L-glutamine [extracellular space] + H2O [cytosol] => ADP [cytosol] + L-glutamine [cytosol] + H+ [cytosol] + phosphate [cytosol]
   Genes: 1134789.3.1221_24.peg

72. L-glutamate transport via proton symport, reversible (GLUt2r)
   L-glutamate [extracellular space] + H+ [extracellular space] <=> L-glutamate [cytosol] + H+ [cytosol]
   Genes: HMPREF1332_RS12400

73. Glycyl-L-asparagine transport via ABC system (GLYASNabc)
   ATP [cytosol] + Glycyl-L-asparagine [extracellular space] + H2O [cytosol] => ADP [cytosol] + Glycyl-L-asparagine [cytosol] + H+ [cytosol] + phosphate [cytosol]
   Genes: (HMPREF1332_RS07365 or HMPREF1332_RS01055) or (HMPREF1332_RS01065 or HMPREF1332_RS07355) or (HMPREF1332_RS07370 or HMPREF1332_RS01060) or (HMPREF1332_RS00305 or HMPREF1332_RS06875 or HMPREF1332_RS11160 or HMPREF1332_RS03125 or HMPREF1332_RS05565 or HMPREF1332_RS10905 or HMPREF1332_RS07350 or HMPREF1332_RS10350 or HMPREF1332_RS03615 or HMPREF1332_RS01080 or HMPREF1332_RS10750 or HMPREF1332_RS03610)

74. Glycyl-L-aspartate transport via ABC system (GLYASPabc)
   ATP [cytosol] + Glycyl-L-aspartate [extracellular space] + H2O [cytosol] => ADP [cytosol] + Glycyl-L-aspartate [cytosol] + H+ [cytosol] + phosphate [cytosol]
   Genes: (HMPREF1332_RS07365 or HMPREF1332_RS01055) or (HMPREF1332_RS07355 or HMPREF1332_RS01065) or (HMPREF1332_RS01060 or HMPREF1332_RS07370) or (HMPREF1332_RS10350 or HMPREF1332_RS03615 or HMPREF1332_RS10905 or HMPREF1332_RS07350 or HMPREF1332_RS01080 or HMPREF1332_RS10750 or HMPREF1332_RS03610 or HMPREF1332_RS05565 or HMPREF1332_RS11160 or HMPREF1332_RS03125 or HMPREF1332_RS06875 or HMPREF1332_RS00305)

75. Glycine betaine transport via ABC system (GLYBabc)
   ATP [cytosol] + glycine betaine [extracellular space] + H2O [cytosol] => ADP [cytosol] + glycine betaine [cytosol] + H+ [cytosol] + phosphate [cytosol]
   Genes: (HMPREF1332_RS08720 and HMPREF1332_RS08725 and HMPREF1332_RS08720) or HMPREF1332_RS04230 or HMPREF1332_RS04235 or HMPREF1332_RS08725

76. Gly-Cys ABC transporter (GLYCYSabc)
   ATP [cytosol] + Gly-Cys [extracellular space] + H2O [cytosol] => ADP [cytosol] + Gly-Cys [cytosol] + H+ [cytosol] + phosphate [cytosol]
   Genes: (HMPREF1332_RS07365 or HMPREF1332_RS01055) or (HMPREF1332_RS01065 or HMPREF1332_RS07355) or (HMPREF1332_RS07370 or HMPREF1332_RS01060) or (HMPREF1332_RS00305 or HMPREF1332_RS06875 or HMPREF1332_RS11160 or HMPREF1332_RS03125 or HMPREF1332_RS05565 or HMPREF1332_RS10350 or HMPREF1332_RS03615 or HMPREF1332_RS07350 or HMPREF1332_RS10905 or HMPREF1332_RS10750 or HMPREF1332_RS01080 or HMPREF1332_RS03610)

77. Glycerol Transport via Channel (GLYCt)
   Glycerol [cytosol] <=> Glycerol [extracellular space]
   Genes: HMPREF1332_RS09425 or HMPREF1332_RS07040 or WP_002357197.1

78. Glycyl-L-glutamine transport via ABC system (GLYGLNabc)
   ATP [cytosol] + Glycyl-L-glutamine [extracellular space] + H2O [cytosol] => ADP [cytosol] + Glycyl-L-glutamine [cytosol] + H+ [cytosol] + phosphate [cytosol]
   Genes: (HMPREF1332_RS01055 or HMPREF1332_RS07365) or (HMPREF1332_RS01065 or HMPREF1332_RS07355) or (HMPREF1332_RS07370 or HMPREF1332_RS01060) or (HMPREF1332_RS03610 or HMPREF1332_RS10750 or HMPREF1332_RS01080 or HMPREF1332_RS03615 or HMPREF1332_RS10350 or HMPREF1332_RS07350 or HMPREF1332_RS10905 or HMPREF1332_RS05565 or HMPREF1332_RS03125 or HMPREF1332_RS11160 or HMPREF1332_RS06875 or HMPREF1332_RS00305)

79. Glycyl-L-glutamate transport via ABC system (GLYGLUabc)
   ATP [cytosol] + Glycyl-L-glutamate [extracellular space] + H2O [cytosol] => ADP [cytosol] + Glycyl-L-glutamate [cytosol] + H+ [cytosol] + phosphate [cytosol]
   Genes: (HMPREF1332_RS01055 or HMPREF1332_RS07365) or (HMPREF1332_RS07355 or HMPREF1332_RS01065) or (HMPREF1332_RS07370 or HMPREF1332_RS01060) or (HMPREF1332_RS00305 or HMPREF1332_RS06875 or HMPREF1332_RS03125 or HMPREF1332_RS11160 or HMPREF1332_RS05565 or HMPREF1332_RS03610 or HMPREF1332_RS10750 or HMPREF1332_RS01080 or HMPREF1332_RS07350 or HMPREF1332_RS10905 or HMPREF1332_RS03615 or HMPREF1332_RS10350)

80. Transport of Glycylleucine by the Apical Pept1 Amino Acid Transporters (GLYLEUPEPT1tc)
   Glycylleucine [extracellular space] + H+ [extracellular space] => Glycylleucine [cytosol] + H+ [cytosol]
   Genes: (HMPREF1332_RS01055 or HMPREF1332_RS07365) or (HMPREF1332_RS07355 or HMPREF1332_RS01065) or (HMPREF1332_RS01060 or HMPREF1332_RS07370) or (HMPREF1332_RS03125 or HMPREF1332_RS11160 or HMPREF1332_RS06875 or HMPREF1332_RS00305 or HMPREF1332_RS10750 or HMPREF1332_RS03610 or HMPREF1332_RS01080 or HMPREF1332_RS10905 or HMPREF1332_RS07350 or HMPREF1332_RS10350 or HMPREF1332_RS03615 or HMPREF1332_RS05565)

81. Glycyl-L-methionine transport via ABC system (GLYMETabc)
   ATP [cytosol] + Glycyl-L-methionine [extracellular space] + H2O [cytosol] => ADP [cytosol] + Glycyl-L-methionine [cytosol] + H+ [cytosol] + phosphate [cytosol]
   Genes: (HMPREF1332_RS01055 or HMPREF1332_RS07365) or (HMPREF1332_RS07355 or HMPREF1332_RS01065) or (HMPREF1332_RS01060 or HMPREF1332_RS07370) or (HMPREF1332_RS10350 or HMPREF1332_RS03615 or HMPREF1332_RS10905 or HMPREF1332_RS07350 or HMPREF1332_RS10750 or HMPREF1332_RS01080 or HMPREF1332_RS03610 or HMPREF1332_RS05565 or HMPREF1332_RS11160 or HMPREF1332_RS03125 or HMPREF1332_RS06875 or HMPREF1332_RS00305)